Cardiolipin Biosynthesis CL(14:1(9Z)/20:1(13Z)/14:1(11Z)/20:1(13Z)) (SMP0010504, PW011362)

Organism: Saccharomyces cerevisiae
Category: Metabolite Pathway / Metabolic

Summary:
The biosynthesis of cardiolipin (CL) begins in the endoplasmic reticulum. Glycerone phosphate interacts with an NADPH resulting in the release of NADP and glycerol 3-phosphate. Glycerol 3-phosphate reacts with glycerol-3-phosphate O-acyltransferase resulting in the release of 1-acyl-sn-glycerol 3-phosphate (lysophosphatidic acid or LysoPA). The resulting compound reacts with an acyl-CoA via lysophosphatidate acyltransferase, resulting in the release of a phosphatidic acid (PA or 1,2-diacyl-sn-glycerol 3-phosphate). Phosphatidic acid is transported to the mitochondrial outer membrane. Once in, it gets transported into the mitochondrial inner membrane. The phosphatidic acid reacts with cytidine triphosphate through a phosphatidate cytidyltransferase resulting in the release of a CDP-diacylglycerol (CDP-DG). The resulting compound reacts with a glycerol 3-phosphate through a CDP-diacylglycerol-glycerol-3-phosphate 3-phosphatidyltransferase resulting in the release of cytidine monophosphate and phosphatidylglycerophosphate (PGP). PGP reacts with phosphatidylglycerophosphatase GEP4 resulting in the release of phosphatidylglycerol (PG). PG reacts with a CDP-DG through a cardiolipin synthase resulting in the release of CL and cytidine monophosphate. Cardiolipin remodelling begins with the removal of an acyl chain to form 1-monolysocardiolipin (1-MLCL) via the lipase Cld1p. This is followed by the enzyme Taz1p transferring an acyl chain from a phospholipid (e.g. phosphatidylcholine) to reform cardiolipin.

Reactions:
1. Hydrogen Ion + Glycerone phosphate + NADPH => NADP + Glycerol 3-phosphate
2. (2E)-Hexadecenoyl-CoA + Glycerol 3-phosphate => Coenzyme A + 1-palmitoylglycerol 3-phosphate; catalysed by Glycerol-3-phosphate O-acyltransferase (GPT2, SCT1)
3. Palmityl-CoA + 1-palmitoylglycerol 3-phosphate => Coenzyme A + PA(14:1(9Z)/20:1(13Z)); catalysed by oleoyl-CoA: lysophosphatidate acyltransferase (LOA1, ALE1, TGL4, SLC1, TGL5)
4. Transport: PA(14:1(9Z)/20:1(13Z)) [Endoplasmic Reticulum] => PA(14:1(9Z)/20:1(13Z)) [Mitochondrial Outer Membrane]; transporter: ERMES COMPLEX (MMM1, MDM12, MDM10, MDM34)
5. Transport: PA(14:1(9Z)/20:1(13Z)) [Mitochondrial Outer Membrane] => PA(14:1(9Z)/20:1(13Z)) [Inner Membrane]; transporter: Ups1/Mdm35p heterodimer (UPS1, MDM35)
6. Cytidine triphosphate + Hydrogen Ion + PA(14:1(9Z)/20:1(13Z)) => CDP-DG(14:1(9Z)/20:1(13Z)) + Pyrophosphate; catalysed by Phosphatidate cytidylyltransferase (CDS1, TAM41); EC 2.7.7.41
7. CDP-DG(14:1(9Z)/20:1(13Z)) + Glycerol 3-phosphate => Cytidine monophosphate + Hydrogen Ion + PGP(14:1(9Z)/20:1(13Z)); catalysed by CDP-diacylglycerol--glycerol-3-phosphate 3-phosphatidyltransferase (PGS1); EC 2.7.8.5
8. Water + PGP(14:1(9Z)/20:1(13Z)) => PG(14:1(9Z)/20:1(13Z)) + Phosphate; catalysed by Phosphatidylglycerophosphatase GEP4, mitochondrial (GEP4); EC 3.1.3.27
9. PG(14:1(9Z)/20:1(13Z)) + CDP-DG(14:1(11Z)/20:1(13Z)) => Cytidine monophosphate + Hydrogen Ion + CL(14:1(9Z)/20:1(13Z)/14:1(11Z)/20:1(13Z)); catalysed by Cardiolipin synthase (CMP-forming) (CRD1); EC 2.7.8.41
10. CL(14:1(9Z)/20:1(13Z)/14:1(11Z)/20:1(13Z)) => CL(14:1(9Z)/20:1(13Z)/14:1(11Z)/20:1(13Z)) (the change is not specified)
11. CL(14:1(9Z)/20:1(13Z)/14:1(11Z)/20:1(13Z)) => 1-MLCL(0:0/16:0/16:0/16:0); catalysed by lipase Cldp1 (CENPK1137D_3078)
12. 1-MLCL(0:0/16:0/16:0/16:0) => 2-MLCL(16:0/16:0/16:0/0:0)
13. 2-MLCL(16:0/16:0/16:0/0:0) => 2-MLCL(16:0/16:0/16:0/0:0) (the change is not specified)
14. 2-MLCL(16:0/16:0/16:0/0:0) => CL(14:1(9Z)/20:1(13Z)/14:1(11Z)/20:1(13Z)); catalysed by transacylase Taz1p (CENPK1137D_1833)

Proteins:
Glycerol-3-phosphate O-acyltransferase 2 (GPT2, P36148); Glycerol-3-phosphate O-acyltransferase 1 (SCT1, P32784); acyl-CoA:lyso-phospholipid acyltransferase (ALE1, Q08548); Probable 1-acyl-sn-glycerol-3-phosphate acyltransferase (SLC1, P33333); Lipase 4 (TGL4, P36165); Lysophosphatidic acid:oleoyl-CoA acyltransferase 1 (LOA1, Q06508); Lipase 5 (TGL5, Q12043); CDP-diacylglycerol--glycerol-3-phosphate 3-phosphatidyltransferase (PGS1, P25578); Phosphatidate cytidylyltransferase, mitochondrial (TAM41, P53230); Phosphatidylglycerophosphatase GEP4, mitochondrial (GEP4, P38812); Protein UPS1, mitochondrial (UPS1, Q05776); Mitochondrial distribution and morphology protein 34 (MDM34, P53083); Phosphatidate cytidylyltransferase (CDS1, P38221); Mitochondrial distribution and morphology protein 35 (MDM35, O60200); Maintenance of mitochondrial morphology protein 1 (MMM1, P41800); Mitochondrial distribution and morphology protein 10 (MDM10, P18409); Mitochondrial distribution and morphology protein 12 (MDM12, Q92328); Cardiolipin synthase (CMP-forming) (CRD1, Q07560); lipase Cldp1 (CENPK1137D_3078, N1P9W4); transacylase Taz1p (CENPK1137D_1833, N1NWI7)

Metabolites:
(2E)-Hexadecenoyl-CoA; 1-MLCL(0:0/16:0/16:0/16:0); 1-palmitoylglycerol 3-phosphate; 2-MLCL(16:0/16:0/16:0/0:0); CDP-DG(14:1(11Z)/20:1(13Z)); CDP-DG(14:1(9Z)/20:1(13Z)); CL(14:1(9Z)/20:1(13Z)/14:1(11Z)/20:1(13Z)); Coenzyme A; Cytidine monophosphate; Cytidine triphosphate; Glycerol 3-phosphate; Glycerone phosphate; Hydrogen Ion; NADP; NADPH; PA(14:1(9Z)/20:1(13Z)); PG(14:1(9Z)/20:1(13Z)); PGP(14:1(9Z)/20:1(13Z)); Palmityl-CoA; Phosphate; Pyrophosphate; Water

References:
PMID 8196651, PMID 7961476, PMID 15210723, PMID 7476212, PMID 8789261, PMID 9169874, PMID 11544256, PMID 8196765, PMID 24374639, PMID 7608137, PMID 1332308, PMID 8972579, PMID 8203164